One subsystem of 1295140.4 (emmamglass/Bacterial_Pathogens_GENRE_Database), a genome-scale metabolic model of Haemophilus influenzae CGSHiCZ412602: 4 reactions and 4 genes.
The model file names no subsystems; reactions are grouped by the subsystem or pathway that their identifiers have in BiGG, VMH, KEGG or MetaCyc, so a group may be only a fragment of its pathway.
Identifiers like hia:H733_1572 are KEGG genes, often of other species, which seem to stand in for this genome's matching genes.

1. Dtdp-Glucose 4,6-Dehydratase, EC 4.2.1.46
   dTDPglucose → dTDP-4-oxo-6-deoxy-D-glucose + H2O  (cytosol)
   Genes: hia:H733_1572

2. Myo-Inositol-1(Or 4)-Monophosphatase, EC 3.1.3.25
   Inositol 3-phosphate + H2O → Phosphate + L-Inositol  (cytosol)
   Genes: hil:HICON_04630

3. myo-Inositol:NAD+ 2-oxidoreductase, EC 1.1.1.18
   NAD + L-Inositol ⇌ 2-Inosose + NADH + H+  (cytosol)
   Genes: acit:HPK19_08795

4. Hexokinase, EC 2.7.1.1, 2.7.1.2
   ATP + D-Glucose ⇌ ADP + H+ + D-glucose-6-phosphate  (cytosol)
   Genes: jas:FJQ89_01375

Genes: hia:H733_1572, hil:HICON_04630, acit:HPK19_08795, jas:FJQ89_01375

Subsystem: Streptomycin biosynthesis